One subsystem of ELEG2014-04.16 (ImNotaGit/MTA), a genome-scale metabolic model of an organism or community that the file does not name: 4 reactions and 11 genes.

- H2O + crotonyl-CoA <=> (S)-3-hydroxybutanoyl-CoA in the mitochondrion. (S)-3-Hydroxybutanoyl-CoA hydro-lyase (EC 4.2.1.17), encoded by (ech-7) or (ech-6) or (ech-5) or (ech-3) or (ech-1). Synonyms: none
proteins: Y105E8A.4, T05G5.6, F56B3.5, F43H9.1, C29F3.1
citations:
- NAD+ + (S)-3-hydroxybutanoyl-CoA <=> proton + NADH + acetoacetyl-CoA in the mitochondrion. (S)-3-Hydroxybutanoyl-CoA:NAD+ oxidoreductase (EC 1.1.1.35), encoded by (F54C8.1) or (ech-9) or (B0272.3). Synonyms: none
proteins: F54C8.1, F01G10.3, B0272.3
citations:
- H2O + crotonyl-CoA <=> (S)-3-hydroxybutanoyl-CoA in the cytosol. (S)-3-Hydroxybutanoyl-CoA hydro-lyase (EC 4.2.1.17), encoded by (ech-7) or (T08B2.7) or (ech-6) or (ech-5) or (ech-3) or (ech-1). Synonyms: none
proteins: Y105E8A.4, MONOMER909-4469, T05G5.6, F56B3.5, F43H9.1, C29F3.1
citations:
- NAD+ + (S)-3-hydroxybutanoyl-CoA <=> proton + NADH + acetoacetyl-CoA in the cytosol. (S)-3-Hydroxybutanoyl-CoA:NAD+ oxidoreductase (EC 1.1.1.35), encoded by (hacd-1) or (F54C8.1) or (ech-9) or (ech-8) or (B0272.3). Synonyms: none
proteins: R09B5.6, F54C8.1, F01G10.3, F01G10.2, B0272.3
citations:

Genes: F54C8.1, ech-9, B0272.3, hacd-1, ech-8, ech-7, ech-6, ech-5, ech-3, ech-1, T08B2.7

Subsystem: tryptophan metabolism, fatty acid degradation